One subsystem of 39778.224 (emmamglass/PATHGENN), a genome-scale metabolic model of Veillonella dispar: 6 reactions and 3 genes.
The model file names no subsystems; reactions are grouped by the subsystem or pathway that their identifiers have in BiGG, VMH, KEGG or MetaCyc, so a group may be only a fragment of its pathway.
Identifiers like vdn:NCTC11831_01459 are KEGG genes, often of other species, which seem to stand in for this genome's matching genes.

1. Rxnbwi-11.D, EC 2.7.1.35
   Pyridoxal + ATP <-> Pyridoxal phosphate + ADP + H+  (cytosol)
   Genes: vdn:NCTC11831_01459

2. 2.7.1.35 (Plastidal), EC 2.7.1.-
   Pyridoxol + ATP <-> Pyridoxine phosphate + ADP + H+  (cytosol)
   Genes: vdn:NCTC11831_01459

3. 2.7.1.35 (Plastidal)
   PM + ATP <-> Pyridoxamine phosphate + ADP + H+  (cytosol)
   Genes: vdn:NCTC11831_01459

4. O-Phospho-4-hydroxy-L-threonine phospho-lyase (adding water), EC 4.2.3.1
   4-(Phosphonooxy)-threonine + H2O -> 4-Hydroxy-L-threonine + Phosphate  (cytosol)
   Genes: vdn:NCTC11831_00594

5. NAD-dependent threonine 4-phosphate dehydrogenase, EC 1.1.1.262
   NAD + 4-(Phosphonooxy)-threonine <-> 2-Amino-3-oxo-4-phosphonooxybutyrate + NADH + H+  (cytosol)
   Genes: rhj:HZY79_12550

6. rxn05116
   H+ + 2-Amino-3-oxo-4-phosphonooxybutyrate -> 3-Amino-2-oxopropyl phosphate + CO2  (cytosol)
   Genes: rhj:HZY79_12550

Genes: vdn:NCTC11831_01459, vdn:NCTC11831_00594, rhj:HZY79_12550

Subsystem: Vitamin B6 metabolism